AGORA2 Morganella morganii SC01: genome-scale metabolic model of Morganella morganii SC01 (version 2.01)
AGORA2 reconstructs the metabolism of human-associated microbes: drafts from KBase/ModelSEED refined with the DEMETER pipeline (Heinken et al. 2023, PMID 36658342).

The model has 2028 reactions, 1933 metabolites and 1271 genes. Metabolites by compartment: cytoplasm 1593, extracellular 170, periplasm 170.
Reactions are grouped by the subsystem they have in other AGORA2 strains.

Subsystems (reactions, genes):
- Transport, periplasmatic: 350, 0
- Glycerophospholipid metabolism: 199, 68
- Exchange/demand reaction: 185, 122
- Fatty acid synthesis: 126, 16
- Nucleotide interconversion: 84, 74
- Xenobiotics metabolism: 38, 30
- Cell wall biosynthesis: 37, 41
- Arginine and proline metabolism: 34, 62
- Vitamin B12 metabolism: 32, 31
- Methionine and cysteine metabolism: 31, 46
- Valine, leucine, and isoleucine metabolism: 30, 36
- Pyruvate metabolism: 30, 49
- Lipopolysaccharide biosynthesis: 30, 35
- Folate metabolism: 29, 35
- Glycolysis/gluconeogenesis: 29, 46
- Fatty acid oxidation: 28, 19
- Respiration: 26, 23
- Pentose phosphate pathway: 26, 40
- Ubiquinone and other terpenoid-quinone biosynthesis: 25, 17
- Pyrimidine synthesis: 23, 19
- Glycine, serine, alanine, and threonine metabolism: 22, 36
- Citric acid cycle: 20, 38
- Pyrimidine catabolism: 19, 23
- Lysine metabolism: 19, 24
- Pentose and glucuronate interconversions: 19, 25
- Peptide metabolism: 19, 7
- Aminosugar metabolism: 19, 30
- Flavonoid, isoflavonoid, and polyphenol metabolism: 19, 16
- Terpenoid backbone biosynthesis: 19, 18
- Biotin metabolism: 17, 11
- Tryptophan metabolism: 17, 24
- Fructose and mannose metabolism: 16, 29
- Miscellaneous: 16, 28
- Vitamin B6 metabolism: 15, 19
- Histidine metabolism: 15, 20
- Phenylalanine metabolism: 15, 29
- Purine catabolism: 14, 26
- NAD metabolism: 14, 25
- Propanoate metabolism: 13, 26
- Purine synthesis: 13, 17
- Thiamine metabolism: 13, 17
- Alanine and aspartate metabolism: 13, 27
- Vitamin B2 metabolism: 13, 17
- CoA synthesis: 12, 10
- Tyrosine metabolism: 11, 24
- Glutathione metabolism: 11, 17
- Glutamate metabolism: 11, 20
- Glyoxylate and dicarboxylate metabolism: 9, 21
- Sulfur metabolism: 9, 17
- Heme synthesis: 9, 11
- Urea cycle: 8, 17
- Drug metabolism: 8, 3
- Inositol phosphate metabolism: 8, 12
- Beta-alanine metabolism: 7, 16
- Galactose metabolism: 7, 10
- Butanoate metabolism: 5, 7
- Aminobenzoate degradation: 5, 7
- Nucleotide salvage pathway: 5, 8
- Nucleotide sugar metabolism: 5, 12
- Vitamin A metabolism: 5, 10
- Starch and sucrose metabolism: 5, 6
- Cholesterol metabolism: 5, 8
- Unassigned: 5, 7
- Toluene degradation: 4, 4
- Tetrahydrobiopterin metabolism: 4, 4
- Phenylpropanoid biosynthesis: 4, 2
- Bile acid metabolism: 4, 3
- Squalene and cholesterol synthesis: 4, 6
- Methane metabolism: 4, 2
- O-glycan degradation: 4, 2
- Geraniol degradation: 4, 9
- Sphingolipid metabolism: 4, 5
- Benzoate degradation: 3, 3
- Zeatin biosynthesis: 3, 4
- Xylene degradation: 3, 2
- N-glycan degradation: 3, 4
- Nicotine degradation: 3, 3
- Nitrogen metabolism: 3, 3
- Fatty acid biosynthesis: 3, 2
- Naphthalene degradation: 3, 4
- Taurine and hypotaurine metabolism: 3, 4
- D-Arginine and D-ornithine metabolism: 3, 3
- ROS detoxification: 3, 6
- Plant polysaccharide degradation: 2, 2
- Steroid metabolism: 2, 3
- Atrazine degradation: 2, 4
- Polyketide sugar unit biosynthesis: 2, 1
- Diterpenoid biosynthesis: 2, 1
- Ascorbate and aldarate metabolism: 2, 3
- tRNA Charging: 2, 3
- Histone phosphorylation: 2, 4
- Limonene and pinene degradation: 2, 3
- Selenoamino acid metabolism: 2, 6
- Others: 2, 3
- Reactions with no subsystem: 2, 1
- Carbon fixation pathways in prokaryotes: 1, 4
- Glycine, serine and threonine metabolism: 1, 2
- C5-branched dibasic acid metabolism: 1, 2
- Diphthamide synthesis: 1, 1
- Inorganic ion metabolism: 1, 1
- Biosynthesis of siderophore group nonribosomal peptides: 1, 2
- Oxalate metabolism: 1, 1
- Cyanoamino acid metabolism: 1, 4
- Oxidative phosphorylation: 1, 2
- Lipoate metabolism: 1, 2
- Carbon fixation in photosynthetic organisms: 1, 2
- Isoquinoline alkaloid biosynthesis: 1, 1
- CoA catabolism: 1, 1
- Bile acid synthesis: 1, 4